heme b biosynthesis IV (Gram-positive bacteria) in an organism or community that the file does not name
Subsystem of GCA_000742135.1 (dienerlab/2026_strain_course), a genome-scale metabolic model of an organism or community that the file does not name. It holds 3 reactions and 2 genes.

- 4 H+ + UroporphyrinogenIII => 4 CO2 + CoproporphyrinogenIII in the cytosol. Uroporphyrinogen-III carboxy-lyase (EC 4.1.1.37), encoded by KN046818_1_4837.
- 4 H+ + UroporphyrinogenI => 4 CO2 + CoproporphyrinogenI in the cytosol. Uroporphyrinogen I carboxy-lyase (EC 4.1.1.37), encoded by KN046818_1_4837.
- Fe2+ + Coproporphyrin III => 2 H+ + Fe-coproporphyrin III in the cytosol. coproporphyrin ferrochelatase (EC 4.99.1.9), encoded by KN046818_1_933.